One subsystem of Gut microbiome atlas model msp_0010, a genome-scale metabolic model of Bacteroides fragilis 1 (metagenomic species pangenome msp_0010): 14 reactions.
The model file names no subsystems; reactions are grouped by the subsystem or pathway that their identifiers have in BiGG, VMH, KEGG or MetaCyc, so a group may be only a fragment of its pathway.

- CoA + Propionyladenylate => AMP + Propionyl-CoA in the cytosol. Propinol adenylate:CoA ligase (AMP-forming) (EC 6.2.1.1, 6.2.1.17), no gene assigned.
- ATP + CoA + Propionate <=> ADP + Phosphate + Propionyl-CoA in the cytosol. Propanoate:CoA ligase (ADP-forming) (EC 6.2.1.13), no gene assigned.
- Phosphate + H+ + Propionyl-CoA <=> CoA + Propionyl phosphate in the cytosol. acetyl-CoA:phosphate acetyltransferase (EC 2.3.1.8), no gene assigned.
- ADP + Propionyl phosphate => ATP + H+ + Propionate in the cytosol. ATP:acetate phosphotransferase (EC 2.7.2.1, 2.7.2.15), no gene assigned.
- Propionyl-CoA + Electron-transferring flavoprotein <=> Acrylyl-CoA + Reduced electron-transferring flavoprotein in the cytosol. Propanoyl-CoA:(acceptor) 2,3-oxidoreductase (EC 1.3.99.3), no gene assigned.
- CoA + 2-Oxobutyrate + 2 Oxidizedferredoxin <=> CO2 + 2 H+ + Propionyl-CoA + 2 Reducedferredoxin in the cytosol. 2-oxobutanoate:ferredoxin 2-oxidoreductase (CoA-propanoylating) (EC 1.2.7.1, 1.2.7.2), no gene assigned.
- NADH + H+ + 2-Oxobutyrate => NAD + 2-Hydroxybutyrate in the cytosol. 2-Hydroxybutyrate:NAD+ oxidoreductase (EC 1.1.1.27), no gene assigned.
- Glycerone-phosphate => Phosphate + H+ + 2-Oxopropanal in the cytosol. Glycerone-phosphate phospho-lyase (EC 4.2.3.3), no gene assigned.
- NADPH + H+ + 2-Oxopropanal => NADP + Acetol in the cytosol. aldose reductase (methylglyoxal) (EC 1.1.1.-), no gene assigned.
- PPi + Propionyladenylate => ATP + H+ + Propionate in the cytosol. Propanoate:CoA ligase (AMP-forming) (EC 6.2.1.1, 6.2.1.17), no gene assigned.
- NADH + H+ + L-Lactaldehyde => NAD + 1,2-Propanediol in the cytosol. Propane-1,2-diol:NAD+ oxidoreductase (EC 1.1.1.77), no gene assigned.
- 1,2-Propanediol => H2O + Propanal in the cytosol. Propane-1,2-diol hydro-lyase (EC 4.2.1.28), no gene assigned.
- NADH + H+ + Propanal => NAD + Optal in the cytosol. Propane-1,3-diol:NAD+ 1-oxidoreductase (EC 1.1.1.202), no gene assigned.
- CoA + 2-Oxobutyrate => Formate + Propionyl-CoA in the cytosol. Acetyl-CoA:formate C-acetyltransferase (EC 2.3.1.54), no gene assigned.

Subsystem: Propanoate metabolism